purinedegradationIII(anaerobic) in an organism or community that the file does not name
Subsystem of PlantCoreMetabolism v2.0.0 (cropsinsilico/tissue-specific-FBA-models), a genome-scale metabolic model of an organism or community that the file does not name. It holds 4 reactions.

1. 1.2.1.2-RXN:NIL (1.2.1.2_RXN_p)
   NAD + Formate -> CARBON-DIOXIDE + NADH  (plastid)

2. 1.2.1.2-RXN:NIL (1.2.1.2_RXN_m)
   Formate + NAD -> NADH + CARBON-DIOXIDE  (mitochondrion)

3. FORMATETHFLIG-RXN:Formate--tetrahydrofolate ligase (FORMATETHFLIG_RXN_p), EC 6.3.4.3
   0.1 aATP [plastid] + Tetrahydrofolate [plastid] + 0.9 ATP [plastid] + Formate [plastid] + 0.4 H+ [plastid] -> 10-FORMYL-THF [plastid] + 0.2 aADP [plastid] + 0.7 Pi [cytoplasm] + 0.3 aPi [cytoplasm] + 0.8 ADP [plastid]

4. METHENYLTHFCYCLOHYDRO-RXN:Methenyltetrahydrofolate cyclohydrolase (METHENYLTHFCYCLOHYDRO_RXN_c), EC 3.5.4.9
   5-10-METHENYL-THF + H2O -> 10-FORMYL-THF + H+  (cytoplasm)